Nicotinate and nicotinamide metabolism in Mycoplasmoides pneumoniae 85138
Subsystem of 1263760.3 (emmamglass/PATHGENN), a genome-scale metabolic model of Mycoplasmoides pneumoniae 85138. It holds 12 reactions and 8 genes.
The model file names no subsystems; reactions are grouped by the subsystem or pathway that their identifiers have in BiGG, VMH, KEGG or MetaCyc, so a group may be only a fragment of its pathway.
Identifiers like mpn:MPN267 are KEGG genes, often of other species, which seem to stand in for this genome's matching genes.

- ATP + NAD ⇌ NADP + ADP + H+ in the cytosol. Rxnbwi-19.X (EC 2.7.1.23), encoded by mpn:MPN267.
- Nicotinate D-ribonucleoside + Phosphate ⇌ Niacin + H+ + Ribose 1-phosphate in the cytosol. Nicotinate D-ribonucleoside:orthophosphate ribosyltransferase (EC 2.4.2.1), encoded by mpn:MPN062.
- PPi + Nicotinate ribonucleotide ⇌ PRPP + Niacin in the cytosol. Nicotinate Phosphoribosyltransferase (EC 2.4.2.11), encoded by aaxa:NCTC10138_01451.
- PRPP + Nicotinamide → PPi + Nicotinamide ribonucleotide in the cytosol. Nicotinamide-D-Ribonucleotide:Diphosphate Phospho-Alpha-D-Ribosyltransferase (EC 2.4.2.12), encoded by mpn:MPN047.
- Nicotinamide ribonucleotide + ATP ⇌ PPi + NAD in the cytosol. Atp:Nicotinamide-Nucleotide Adenylyltransferase, Nucleus (EC 2.7.7.1, 2.7.7.18), encoded by mpm:MPNA3360 or smf:Smon_0517.
- ATP + N-Ribosylnicotinamide ⇌ ADP + H+ + Nicotinamide ribonucleotide in the cytosol. ATP:N-ribosylnicotinamide 5'-phosphotransferase (EC 2.7.1.22), encoded by smf:Smon_0517.
- H2O + Nicotinamide ribonucleotide ⇌ NH3 + Nicotinate ribonucleotide in the cytosol. Nicotinamide-D-ribonucleotide amidohydrolase (EC 3.5.1.42), encoded by mpn:MPN254.
- Nicotinate ribonucleotide + ATP → Deamido-NAD + PPi in the cytosol. Atp:Nicotinamide-Nucleotide Adenylyltransferase, Nucleus (EC 2.7.7.1, 2.7.7.18), encoded by mpm:MPNA3360 or smf:Smon_0517.
- ATP + NH3 + Deamido-NAD → NAD + PPi + AMP + 2 H+ in the cytosol. Nad(+) Synthetase (EC 6.3.1.5, 6.3.5.1), encoded by mpn:MPN562.
- CO2 + PPi + Nicotinate ribonucleotide → H+ + PRPP + Quinolinate in the cytosol. Nicotinate-Nucleotide:Pyrophosphate Phosphoribosyltransferase (Carboxylating) (EC 2.4.2.19), no gene assigned.
- Quinolinate + 2 H2O + Phosphate + H+ → Iminoaspartate + Glycerone-phosphate in the cytosol. Glycerone Phosphate:Iminosuccinate Alkyltransferase (Cyclizing) (EC 2.5.1.72), no gene assigned.
- N-Ribosylnicotinamide + Phosphate ⇌ Nicotinamide + H+ + Ribose 1-phosphate in the cytosol. N-Ribosylnicotinamide:orthophosphate ribosyltransferase (EC 2.4.2.1), encoded by mpn:MPN062.

Genes: mpn:MPN267, mpm:MPNA3360, smf:Smon_0517, mpn:MPN062, aaxa:NCTC10138_01451, mpn:MPN047, mpn:MPN254, mpn:MPN562